AGORA2 Salmonella enterica subsp enterica serovar Newport str CVM 33953: Unassigned
Organism: Salmonella enterica subsp enterica serovar Newport str CVM 33953
6 reactions and 16 genes.

- H+ + Oxaloacetate → CO2 + Pyruvate in the cytosol. Oxaloacetate Decarboxylase (EC 1.1.1.38, 1.1.1.40, 4.1.1.-, 4.1.1.3), encoded by (SEEN953_RS45695 or SEEN953_RS30090 or SEEN953_RS35585) or SEEN953_RS35580 or SEEN953_RS24440.
- ATP + H+ + Propionate → Propinol adenylate + Diphosphate in the cytosol. Propanoate:CoA ligase (AMP-forming) irreversible, encoded by WP_000083877.1 or SEEN953_RS43340.
- Propinol adenylate + CoA ⇌ AMP + H+ + Propanoyl-CoA in the cytosol. Propinol Adenylate:Coa Ligase (AMP-Forming) Ec:6.2.1.17 Ec:6.2.1.1, encoded by SEEN953_RS43340 or WP_000083877.1.
- ATP + D-glycerate → 3-Phospho-D-glycerate + ADP + H+ in the cytosol. ATP:(R)-Glycerate 3-Phosphotransferase Ec:2.7.1.31, encoded by (SEEN953_RS36040 or WP_000706323.1 or WP_000706377.1 or WP_000706493.1 or SEEN953_RS25650 or SEEN953_RS32035) or (SEEN953_RS36315 or SEEN953_RS38185).
- Isocitrate + NADP+ ⇌ oxalatosuccinate(3-) + H+ + NADPH in the cytosol. Isocitrate:NADP+ Oxidoreductase (Decarboxylating) Ec:1.1.1.42, encoded by SEEN953_RS37165.
- oxalatosuccinate(3-) + H+ → 2-Oxoglutarate + CO2 in the cytosol. Oxalosuccinate:NADP+ Oxidoreductase (Decarboxylating) Ec:1.1.1.42, encoded by SEEN953_RS37165.